De Novo Triacylglycerol Biosynthesis TG(18:3(6Z,9Z,12Z)/18:3(9Z,12Z,15Z)/20:5(5Z,8Z,11Z,14Z,17Z)) (SMP0090913, PW091933)

Organism: Rattus norvegicus
Category: Metabolic

Summary
A triglyceride (TG, triacylglycerol, TAG, or triacylglyceride) is an ester derived from glycerol and three fatty acids. Triglycerides are the main constituents of body fat in humans and other animals, as well as vegetable fat. They are also present in the blood to enable the bidirectional transference of adipose fat and blood glucose from the liver, and are a major component of human skin oils (Wikipedia). De novo biosynthesis of triglycerides is also known as the phosphatidic acid pathway, and it is mainly associated with the liver and adipose tissue. All membrane-localized enzymes are coloured dark green in the image. First, dihydroxyacetone phosphate (or glycerone phosphate) from glycolysis is used by the cytosolic enzyme glycerol-3-phosphate dehydrogenase [NAD(+)] to synthesize sn-glycerol 3-phosphate. Second, the mitochondrial outer membrane enzyme glycerol-3-phosphate acyltransferase esterifies an acyl-group to the sn-1 position of sn-glycerol 3-phosphate to form 1-acyl-sn-glycerol 3-phosphate (lysophosphatidic acid or LPA). The next three steps are localized to the endoplasmic reticulum membrane. The enzyme 1-acyl-sn-glycerol-3-phosphate acyltransferase converts LPA into phosphatidic acid (1,2-diacyl-sn-glycerol 3-phosphate) by esterifying an acyl-group to the sn-2 position of the glycerol backbone. Next, magnesium-dependent phosphatidate phosphatase catalyzes the conversion of phosphatidic acid into diacylglycerol. Last, the enzyme diacylglycerol O-acyltransferase synthesizes triacylglycerol from diacylglycerol and a fatty acyl-CoA.

Steps
1. NADH + Dihydroxyacetone phosphate + Hydrogen Ion => NAD + Glycerol 3-phosphate; catalyst: Glycerol-3-phosphate dehydrogenase [NAD(+)], cytoplasmic (Gpd1l)
2. gamma-Linolenoyl-CoA + Glycerol 3-phosphate => Coenzyme A + LPA(18:3(6Z,9Z,12Z)/0:0); catalyst: Glycerol-3-phosphate acyltransferase 2, mitochondrial (Gpat2)
3. Transport: LPA(18:3(6Z,9Z,12Z)/0:0) [Mitochondrial Outer Membrane] => LPA(18:3(6Z,9Z,12Z)/0:0) [Endoplasmic Reticulum Membrane]
4. alpha-Linolenoyl-CoA + LPA(18:3(6Z,9Z,12Z)/0:0) => Coenzyme A + PA(18:3(6Z,9Z,12Z)/18:3(9Z,12Z,15Z)); catalyst: 1-acylglycerol-3-phosphate O-acyltransferase 1
5. Water + PA(18:3(6Z,9Z,12Z)/18:3(9Z,12Z,15Z)) => DG(18:3(6Z,9Z,12Z)/18:3(9Z,12Z,15Z)/0:0) + Phosphate; catalyst: Lipin 2
6. Eicosapentaenoyl-CoA + DG(18:3(6Z,9Z,12Z)/18:3(9Z,12Z,15Z)/0:0) => Coenzyme A + TG(18:3(6Z,9Z,12Z)/18:3(9Z,12Z,15Z)/20:5(5Z,8Z,11Z,14Z,17Z)); catalyst: Diacylglycerol O-acyltransferase (Dgat1)

Linked pathways
Glycolysis via Dihydroxyacetone phosphate

Proteins
Glycerol-3-phosphate dehydrogenase [NAD(+)] (Gpd1l, D3ZAP9); Glycerol-3-phosphate acyltransferase 2, mitochondrial (Gpat2, D3ZI76); 1-acylglycerol-3-phosphate O-acyltransferase 1; Lipin 2; Diacylglycerol O-acyltransferase 1 (Dgat1, Q9ERM3)

Metabolites
Coenzyme A; DG(18:3(6Z,9Z,12Z)/18:3(9Z,12Z,15Z)/0:0); Dihydroxyacetone phosphate; Eicosapentaenoyl-CoA; Glycerol 3-phosphate; Hydrogen Ion; LPA(18:3(6Z,9Z,12Z)/0:0); NAD; NADH; PA(18:3(6Z,9Z,12Z)/18:3(9Z,12Z,15Z)); Phosphate; TG(18:3(6Z,9Z,12Z)/18:3(9Z,12Z,15Z)/20:5(5Z,8Z,11Z,14Z,17Z)); Water; alpha-Linolenoyl-CoA; gamma-Linolenoyl-CoA